filtered-Reactions.tbl (DriesClose/Validation-PaRMMoSaHN): seleno-amino acid detoxification and volatilization III
Organism: an organism or community that the file does not name
4 reactions and 5 genes.

1. L-methionine methanethiol-lyase (deaminating;2-oxobutanoate-forming) (rxn00456_c0), EC 4.4.1.11
   H2O + L-Methionine => NH3 + MTTL + 2-Oxobutyrate  (cytosol)
   Genes: BCPNCO_00570 or BCPNCO_02180 or BCPNCO_02185 or BCPNCO_04915 or BCPNCO_14250

2. Selenomethionine methanethiol-lyase (deaminating) (rxn03263_c0), EC 4.4.1.11
   H2O + Selenomethionine <=> NH3 + 2-Oxobutyrate + Methaneselenol  (cytosol)
   Genes: BCPNCO_00570 or BCPNCO_02180 or BCPNCO_02185 or BCPNCO_04915 or BCPNCO_14250

3. L-methionine methanethiol-lyase (rxn14359_c0), EC 4.4.1.11
   L-Methionine <=> MTTL + 2-Aminobut-2-enoate  (cytosol)
   Genes: BCPNCO_00570 or BCPNCO_02180 or BCPNCO_02185 or BCPNCO_04915 or BCPNCO_14250

4. 2-Aminobut-2-enoate aminohydrolase (spontaneous) (rxn14167_c0), EC 4.4.1.2
   H2O + 2-Aminobut-2-enoate => NH3 + 2-Oxobutyrate  (cytosol)
   Genes: BCPNCO_00570 or BCPNCO_02180 or BCPNCO_02185 or BCPNCO_04915 or BCPNCO_14250